One subsystem of 1623.0 (lanl/friendlyNets), a genome-scale metabolic model of Ligilactobacillus ruminis: 9 reactions and 10 genes.
The model file names no subsystems; reactions are grouped by the subsystem or pathway that their identifiers have in BiGG, VMH, KEGG or MetaCyc, so a group may be only a fragment of its pathway.

1. ATP:D-ribose 5-phosphotransferase, EC 2.7.1.15
   ATP + D-Ribose -> ADP + H+ + ribose-5-phosphate  (cytosol)
   Genes: WP_003697178.1

2. D-ribose-5-phosphate aldose-ketose-isomerase, EC 5.3.1.6
   ribose-5-phosphate <-> D-Ribulose5-phosphate  (cytosol)
   Genes: WP_003691958.1 or WP_003693264.1

3. D-Ribulose-5-phosphate 3-epimerase, EC 5.1.3.1
   D-Ribulose5-phosphate <-> D-Xylulose5-phosphate  (cytosol)
   Genes: WP_003694228.1

4. D-Xylulose 5-phosphate D-glyceraldehyde-3-phosphate-lyase (adding phosphate; acetyl-phosphate-forming), EC 4.1.2.22, 4.1.2.9
   Phosphate + D-Xylulose5-phosphate -> H2O + Glyceraldehyde3-phosphate + Acetylphosphate  (cytosol)
   Genes: WP_003692116.1

5. Sedoheptulose-7-phosphate:D-glyceraldehyde-3-phosphate glycolaldehyde transferase, EC 2.2.1.1
   Sedoheptulose7-phosphate + Glyceraldehyde3-phosphate <-> ribose-5-phosphate + D-Xylulose5-phosphate  (cytosol)
   Genes: WP_003693485.1

6. ATP:D-ribose-5-phosphate diphosphotransferase, EC 2.7.6.1
   ATP + ribose-5-phosphate <-> AMP + H+ + PRPP  (cytosol)
   Genes: WP_003691978.1 or WP_003693426.1

7. 6-Phospho-D-glucono-1,5-lactone lactonohydrolase, EC 3.1.1.31
   6-phospho-D-glucono-1-5-lactone + H2O -> H+ + 6-Phospho-D-gluconate  (cytosol)
   Genes: WP_003697948.1

8. 6-Phospho-D-gluconate:NADP+ 2-oxidoreductase (decarboxylating), EC 1.1.1.351, 1.1.1.44
   NADP + 6-Phospho-D-gluconate -> NADPH + CO2 + D-Ribulose5-phosphate  (cytosol)
   Genes: WP_003698649.1

9. Deoxyribokinase, EC 2.7.1.15
   deoxyribose-5-phosphate + ADP + H+ <-> Thyminose + ATP  (cytosol)
   Genes: WP_003697178.1

Genes: WP_003691958.1, WP_003693264.1, WP_003697178.1, WP_003694228.1, WP_003697948.1, WP_003691978.1, WP_003693426.1, WP_003698649.1, WP_003692116.1, WP_003693485.1

Subsystem: Pentose phosphate pathway